Reactions with no subsystem in Burkholderia mallei (strain SAVP1) (part 1 of 6)
Subsystem of Path2Models BMID000000140583, a genome-scale metabolic model of Burkholderia mallei (strain SAVP1). It holds 885 reactions and 676 genes.

1. Cystathionine L-homocysteine-lyase (deaminating), EC 4.4.1.8
   H2O + cystathionine ⇌ homocysteine zwitterion + NH4(+) + pyruvate  (intracellular)
   Genes: BMASAVP1_A1803

2. MNXR49238_i, EC 1.4.5.-
   NH4(+) + pyruvate + an electron-transfer-related quinol ⇌ D-alanine zwitterion + H2O + an electron-transfer-related quinone  (intracellular)

3. MNXR49865_i, EC 1.1.5.3
   glycerone phosphate + an electron-transfer-related quinol ⇌ an electron-transfer-related quinone + sn-glycerol 3-phosphate(2-)  (intracellular)
   Genes: MetaCyc_GHFL_2704_MONOMER

4. MNXR62325_i, EC 1.4.5.1
   H2O + an electron-transfer-related quinone + a D-amino acid ⇌ NH4(+) + a 2-oxocarboxylate + an electron-transfer-related quinol  (intracellular)
   Genes: MetaCyc_GHFL_4479_MONOMER or MetaCyc_GHFL_1940_MONOMER

5. 2-oxo-acid carboxy-lyase (aldehyde-forming), EC 4.1.1.1
   H(+) + a 2-oxocarboxylate ⇌ CO(2) + aldehyde  (intracellular)
   Genes: MetaCyc_GHFL_4858_MONOMER or MetaCyc_GHFL_5030_MONOMER or MetaCyc_GHFL_1105_MONOMER

6. alcohol:azurin oxidoreductase, EC 1.1.9.1
   a primary alcohol + an oxidized azurin ⇌ aldehyde + a reduced azurin  (intracellular)
   Genes: MetaCyc_GHFL_3639_MONOMER or MetaCyc_GHFL_1436_MONOMER

7. MNXR37386_i, EC 1.1.2.7
   2 an oxidized cytochrome cL + a primary alcohol ⇌ 2 a reduced cytochrome cL + aldehyde  (intracellular)
   Genes: MetaCyc_GHFL_3639_MONOMER or MetaCyc_GHFL_1436_MONOMER

8. MNXR37387_i, EC 1.1.2.8
   a primary alcohol + 2 an oxidized cytochrome c550 ⇌ aldehyde + 2 a reduced cytochrome c550  (intracellular)
   Genes: MetaCyc_GHFL_3639_MONOMER or MetaCyc_GHFL_1436_MONOMER

9. aldehyde:NADP+ oxidoreductase, EC 1.2.1.4, 1.2.1.5
   H2O + aldehyde + NADP(+) ⇌ 2 H(+) + NADPH + fatty acid anion  (intracellular)
   Genes: MetaCyc_GHFL_4166_MONOMER or MetaCyc_GHFL_4720_MONOMER or MetaCyc_GHFL_4922_MONOMER or MetaCyc_GHFL_647_MONOMER or MetaCyc_GHFL_2278_MONOMER or MetaCyc_GHFL_3319_MONOMER

10. Monocarboxylic acid amide amidohydrolase, EC 3.5.1.4
   H2O + monocarboxylic acid amide ⇌ H(+) + NH4(+) + fatty acid anion  (intracellular)
   Genes: MetaCyc_GHFL_1099_MONOMER or MetaCyc_GHFL_2603_MONOMER or MetaCyc_GHFL_3834_MONOMER or MetaCyc_GHFL_4618_MONOMER

11. Acyl phosphate phosphohydrolase, EC 3.6.1.7
   H(+) + fatty acid anion + phosphate ⇌ acyl monophosphate + H2O  (intracellular)
   Genes: MetaCyc_GHFL_4505_MONOMER

12. N-Acyl-D-aspartate amidohydrolase, EC 3.5.1.83
   H2O + N-acyl-D-aspartic acid ⇌ fatty acid anion + D-aspartate(1-)  (intracellular)
   Genes: MetaCyc_GHFL_3559_MONOMER

13. N-Acyl-D-amino acid amidohydrolase, EC 3.5.1.81
   H2O + a N-acyl-D-amino acid ⇌ fatty acid anion + a D-amino acid  (intracellular)
   Genes: MetaCyc_GHFL_2769_MONOMER

14. MNXR63220_i, EC 1.2.1.3
   H2O + fatty aldehyde + NAD(+) ⇌ H(+) + NADH(2-) + fatty acid anion  (intracellular)
   Genes: MetaCyc_GHFL_1794_MONOMER or MetaCyc_GHFL_3843_MONOMER

15. 1,2-Diacyl-sn-glycerol acylhydrolase, EC 3.1.1.-, 3.1.1.3
   H2O + 1,2-diacyl-sn-glycerol ⇌ H(+) + 2-acylglycerol + fatty acid anion  (intracellular)

16. MNXR63184_i
   2-acylglycerol ⇌ a monoacylglycerol  (intracellular)

17. Acyl-CoA hydrolase, EC 3.1.2.18, 3.1.2.19, 3.1.2.20
   H2O + acyl-CoA ⇌ H(+) + CoA + fatty acid anion  (intracellular)
   Genes: MetaCyc_GHFL_1944_MONOMER

18. Carboxylic-ester hydrolase, EC 3.1.1.1
   H(+) + fatty acid anion + a primary alcohol ⇌ carboxylic ester + H2O  (intracellular)
   Genes: MetaCyc_GHFL_4887_MONOMER or MetaCyc_GHFL_1611_MONOMER or MetaCyc_GHFL_1922_MONOMER

19. 2-Propyn-1-al:NAD+ oxidoreductase, EC 1.2.1.3
   H2O + prop-2-ynal + NAD(+) ⇌ 2 H(+) + NADH(2-) + propynoate  (intracellular)
   Genes: BMASAVP1_0311 or BMASAVP1_0566 or BMASAVP1_A1793 or BMASAVP1_A2278 or BMASAVP1_A3320

20. pyruvate:NAD+ 2-oxidoreductase (CoA-acetylating), EC 1.2.1.-, 1.2.1.51, 1.2.4.1, 1.8.1.4, 2.3.1.12
   CoA + pyruvate + NAD(+) ⇌ NADH(2-) + CO(2) + acetyl-CoA(4-)  (intracellular)
   Genes: BMASAVP1_1033 or BMASAVP1_1634 or BMASAVP1_A1496 or BMASAVP1_A2228 or BMASAVP1_A2229 or BMASAVP1_A2230 or MetaCyc_GHFL_5259_MONOMER

21. Acetyl-CoA:carbon-dioxide ligase (ADP-forming), EC 6.4.1.2
   acetyl-CoA(4-) + Carboxybiotin-carboxyl-carrier protein ⇌ malonyl-CoA(5-) + Holo-[carboxylase]  (intracellular)
   Genes: BMASAVP1_0895 or BMASAVP1_1652 or BMASAVP1_A0422 or BMASAVP1_A0423 or BMASAVP1_A2157

22. biotin-carboxyl-carrier-protein:carbon-dioxide ligase (ADP-forming), EC 6.3.4.14
   ATP + bicarbonate + Holo-[carboxylase] ⇌ Carboxybiotin-carboxyl-carrier protein + ADP + phosphate  (intracellular)
   Genes: BMASAVP1_0895 or BMASAVP1_A0423 or BMASAVP1_1652 or BMASAVP1_A0422 or BMASAVP1_A2157

23. MNXR22325_i, EC 2.3.1.16
   CoA + 3,22-dioxochol-4-en-24-oyl-CoA ⇌ acetyl-CoA(4-) + 3-oxo-23,24-bisnorchol-4-en-22-oyl-CoA  (intracellular)
   Genes: MetaCyc_GHFL_4167_MONOMER or MetaCyc_GHFL_1806_MONOMER

24. MNXR62627_i, EC 2.3.1.16
   CoA + 3-oxohexanoyl-CoA ⇌ acetyl-CoA(4-) + butanoyl-CoA  (intracellular)
   Genes: MetaCyc_GHFL_4167_MONOMER or MetaCyc_GHFL_1806_MONOMER

25. MNXR21332_i, EC 2.3.1.16
   CoA + 4-hydroxybenzoyl-acetyl-CoA ⇌ acetyl-CoA(4-) + 4-hydroxybenzoyl-CoA(4-)  (intracellular)
   Genes: MetaCyc_GHFL_4167_MONOMER or MetaCyc_GHFL_1806_MONOMER

26. MNXR63113_i, EC 2.3.1.16
   CoA + 3-oxodecanoyl-CoA ⇌ acetyl-CoA(4-) + octanoyl-CoA(4-)  (intracellular)
   Genes: MetaCyc_GHFL_4167_MONOMER or MetaCyc_GHFL_1806_MONOMER

27. MNXR61995_i, EC 2.3.1.16
   CoA + 3-oxo-fatty acyl-CoA(4-) ⇌ acetyl-CoA(4-) + a 2,3,4-saturated fatty acyl CoA  (intracellular)
   Genes: MetaCyc_GHFL_4167_MONOMER or MetaCyc_GHFL_1806_MONOMER

28. MNXR61858_i, EC 6.2.1.3
   diphosphate(3-) + AMP + a 2,3,4-saturated fatty acyl CoA ⇌ CoA + ATP + a 2,3,4-saturated fatty acid  (intracellular)
   Genes: MetaCyc_GHFL_4592_MONOMER or MetaCyc_GHFL_1765_MONOMER or MetaCyc_GHFL_3342_MONOMER

29. MNXR64144_i, EC 1.2.1.-
   H2O + fatty aldehyde + NAD(+) ⇌ 2 H(+) + NADH(2-) + a 2,3,4-saturated fatty acid  (intracellular)
   Genes: MetaCyc_GHFL_1794_MONOMER or MetaCyc_GHFL_3843_MONOMER

30. MNXR64197_i, EC 3.1.2.2
   H2O + a 2,3,4-saturated fatty acyl CoA ⇌ H(+) + CoA + a 2,3,4-saturated fatty acid  (intracellular)

31. 2-Oxoglutarate dehydrogenase complex, EC 1.2.1.52, 1.2.4.2, 1.8.1.4, 2.3.1.61
   CoA + 2-oxoglutarate + NAD(+) ⇌ NADH(2-) + CO(2) + succinyl-CoA(5-)  (intracellular)
   Genes: BMASAVP1_1033 or BMASAVP1_A1496 or BMASAVP1_A1497 or BMASAVP1_A1498 or BMASAVP1_A2228

32. 3-methyl-2-oxobutanoate:[dihydrolipoyllysine-residue (2-methylpropanoyl)transferase] lipoyllysine 2-oxidoreductase (decarboxylating, acceptor-2-methylpropanoylating), EC 1.2.4.4
   H(+) + 3-methyl-2-oxobutanoate + Enzyme N6-(lipoyl)lysine ⇌ CO(2) + [Dihydrolipoyllysine-residue (2-methylpropanoyl)transferase] S-(2-methylpropanoyl)dihydrolipoyllysine  (intracellular)
   Genes: BMASAVP1_1035 or BMASAVP1_1036

33. (S)-3-Methyl-2-oxopentanoate:[dihydrolipoyllysine-residue (2-methylpropanoyl)transferase] lipoyllysine 2-oxidoreductase (decarboxylating, acceptor-2-methylpropanoylating), EC 1.2.4.4
   H(+) + (S)-3-methyl-2-oxovalerate + Enzyme N6-(lipoyl)lysine ⇌ CO(2) + [Dihydrolipoyllysine-residue (2-methylpropanoyl)transferase] S-(2-methylbutanoyl)dihydrolipoyllysine  (intracellular)
   Genes: BMASAVP1_1035 or BMASAVP1_1036

34. 4-methyl-2-oxopentanoate:[dihydrolipoyllysine-residue (2-methylpropanoyl)transferase] lipoyllysine 2-oxidoreductase (decarboxylating, acceptor-2-methylpropanoylating), EC 1.2.4.4
   H(+) + 4-methyl-2-oxopentanoate + Enzyme N6-(lipoyl)lysine ⇌ CO(2) + [Dihydrolipoyllysine-residue (2-methylpropanoyl)transferase] S-(3-methylbutanoyl)dihydrolipoyllysine  (intracellular)
   Genes: BMASAVP1_1035 or BMASAVP1_1036

35. 2-oxoglutarate:[dihydrolipoyllysine-residue succinyltransferase]-lipoyllysine 2-oxidoreductase (decarboxylating, acceptor-succinylating), EC 1.2.4.2
   2 H(+) + 2-oxoglutarate + Enzyme N6-(lipoyl)lysine ⇌ CO(2) + [Dihydrolipoyllysine-residue succinyltransferase] S-succinyldihydrolipoyllysine  (intracellular)
   Genes: BMASAVP1_1033 or BMASAVP1_A1496 or BMASAVP1_A1497 or BMASAVP1_A1498 or BMASAVP1_A2228

36. R09094
   H(+) + formate ⇌ CO(2) + H2  (intracellular)
   Genes: BMASAVP1_1690 or BMASAVP1_1691 or BMASAVP1_1692 or BMASAVP1_1693 or BMASAVP1_1694 or BMASAVP1_A2593 or BMASAVP1_A2594 or BMASAVP1_A2595 or BMASAVP1_A2596

37. RXN-13158.c, EC 1.1.1.85
   NAD(+) + (2R,3S)-3-isopropylmalate(2-) ⇌ NADH(2-) + CO(2) + 4-methyl-2-oxopentanoate  (intracellular)
   Genes: BMASAVP1_1643 or MetaCyc_GHFL_5174_MONOMER

38. MNXR61998_i, EC 1.2.4.4
   H(+) + 4-methyl-2-oxopentanoate + an [apo BCAA dehydrogenase E2 protein] N6-lipoyl-L-lysine ⇌ a [apo BCAA dehydrogenase E2 protein] N6-S-[3-methylbutanoyl]dihydrolipoyl-L-lysine + CO(2)  (intracellular)
   Genes: MetaCyc_GHFL_4567_MONOMER

39. MNXR3068_i, EC 1.1.1.286, 1.1.1.41
   D-threo-isocitrate(3-) + NAD(+) ⇌ NADH(2-) + CO(2) + 2-oxoglutarate  (intracellular)
   Genes: MetaCyc_GHFL_685_MONOMER

40. MNXR62712_i, EC 2.6.1.-
   H(+) + 2-oxoglutarate + an aminated amine donor ⇌ L-glutamate + a deaminated amine donor  (intracellular)

41. MNXR63637_i, EC 2.6.1.-
   H(+) + an aminated amine donor + vanillin ⇌ vanillylamine + a deaminated amine donor  (intracellular)
   Genes: MetaCyc_GHFL_1160_MONOMER or MetaCyc_GHFL_3338_MONOMER

42. MNXR63614_i, EC 6.3.5.11
   2 H2O + 2 ATP + 2 L-glutamine zwitterion + cobyrinate ⇌ 3 H(+) + 2 ADP + 2 L-glutamate + 2 phosphate + cob(II)yrinic acid a,c diamide(4-)  (intracellular)
   Genes: MetaCyc_GHFL_1621_MONOMER

43. MNXR62101_i, EC 1.16.8.1
   3 H(+) + flavin mononucleotide + 2 cob(I)yrinate a,c-diamide ⇌ FMNH2 + 2 cob(II)yrinic acid a,c diamide(4-)  (intracellular)

44. MNXR23444_i, EC 1.14.99.40
   H(+) + NADH(2-) + FMNH2 + dioxygen ⇌ 5,6-dimethylbenzimidazole + D-erythrose 4-phosphate(2-) + unknown + NAD(+)  (intracellular)
   Genes: MetaCyc_GHFL_863_MONOMER

45. L-Histidinol:NAD+ oxidoreductase, EC 1.1.1.23
   3 H(+) + 2 NADH(2-) + L-histidine zwitterion ⇌ L-histidinol(1+) + H2O + 2 NAD(+)  (intracellular)
   Genes: BMASAVP1_A3239 or MetaCyc_GHFL_3238_MONOMER

46. MNXR23954_i, EC 1.3.1.9
   H(+) + NADH(2-) + a trans hexadecenoyl-[acp] ⇌ a palmitoyl-[acp] + NAD(+)  (intracellular)

47. MNXR37887_i, EC 3.1.2.14
   H2O + a palmitoyl-[acp] ⇌ H(+) + palmitate + holo-[acyl-carrier protein]  (intracellular)

48. MNXR36778_i, EC 2.3.1.179
   a 3-oxo-cis-vaccenoyl-[acp] + CO(2) + holo-[acyl-carrier protein] ⇌ a palmitoleoyl-[acp] + a malonyl-[acp]  (intracellular)

49. MNXR37888_i, EC 3.1.2.14
   H2O + a palmitoleoyl-[acp] ⇌ H(+) + holo-[acyl-carrier protein] + palmitoleate  (intracellular)

50. MNXR37890_i, EC 3.1.2.14
   H(+) + cis-vaccenate + holo-[acyl-carrier protein] ⇌ a cis-vaccenoyl-[acp] + H2O  (intracellular)

51. MNXR23894_i
   H(+) + a cis-vaccen-2-enoyl-[acp] + NADPH ⇌ a cis-vaccenoyl-[acp] + NADP(+)  (intracellular)

52. squalene synthase, EC 2.5.1.21
   H(+) + 2 Farnesyl diphosphate + NADPH ⇌ 2 diphosphate(3-) + squalene + NADP(+)  (intracellular)
   Genes: BMASAVP1_0843 or MetaCyc_GHFL_4374_MONOMER

53. MNXR36761_i, EC 1.14.13.-
   H2O + NADP(+) + 6-methoxy-2-octaprenylhydroquinone ⇌ H(+) + 2-methoxy-6-(all-trans-octaprenyl)phenol + dioxygen + NADPH  (intracellular)
   Genes: MetaCyc_GHFL_274_MONOMER

54. MNXR62055_i, EC 1.14.-.-
   H2O + 3-demethylubiquinol-8 + an oxidized electron acceptor ⇌ 5-methoxy-2-methyl-3-octaprenylhydroquinone + AH2 + dioxygen  (intracellular)
   Genes: MetaCyc_GHFL_4185_MONOMER

55. MNXR36762_i, EC 2.1.1.201
   H(+) + 5-methoxy-2-methyl-3-octaprenylhydroquinone + S-adenosyl-L-homocysteine ⇌ S-adenosyl-L-methionine + 6-methoxy-2-octaprenylhydroquinone  (intracellular)
   Genes: MetaCyc_GHFL_2759_MONOMER

56. MNXR57399_i, EC 2.1.1.189
   H(+) + 5-methyluracil747 in 23S rRNA + S-adenosyl-L-homocysteine ⇌ uracil747 in 23S rRNA + S-adenosyl-L-methionine  (intracellular)
   Genes: MetaCyc_GHFL_1841_MONOMER

57. MNXR57577_i, EC 4.1.99.17
   3 H(+) + 5'-deoxyadenosine + formate + L-methionine zwitterion + 4-amino-2-methyl-5-phosphonatomethylpyrimidine(2-) + carbon monoxide ⇌ S-adenosyl-L-methionine + 5-amino-1-(5-phosphonato-D-ribosyl)imidazol-3-ium  (intracellular)
   Genes: MetaCyc_GHFL_1198_MONOMER

58. MNXR63937_i
   S-adenosyl-L-homocysteine + a protein containing methylthiolated aspartate ⇌ S-adenosyl-L-methionine + protein polypeptide chain  (intracellular)
   Genes: MetaCyc_GHFL_1808_MONOMER

59. MNXR61518_i, EC 2.4.1.109
   a dolichyl β-D-mannosyl phosphate + protein polypeptide chain ⇌ a dolichyl phosphate + an O-D-mannosyl-protein  (intracellular)
   Genes: MetaCyc_GHFL_1879_MONOMER

60. MNXR61742_i, EC 3.4.11.15, 3.4.11.20, 3.4.11.21, 3.4.11.3, 3.4.11.6, 3.4.18.1, 3.4.21.-, 3.4.21.1, 3.4.21.10, 3.4.21.100, 3.4.21.102, 3.4.21.103, 3.4.21.106, 3.4.21.107, 3.4.21.108, 3.4.21.109, 3.4.21.112, 3.4.21.117, 3.4.21.118, 3.4.21.12, 3.4.21.19, 3.4.21.2, 3.4.21.20, 3.4.21.25, 3.4.21.26, 3.4.21.3, 3.4.21.34, 3.4.21.35, 3.4.21.36, 3.4.21.37, 3.4.21.39, 3.4.21.4, 3.4.21.48, 3.4.21.49, 3.4.21.50, 3.4.21.53, 3.4.21.57, 3.4.21.59, 3.4.21.61, 3.4.21.62, 3.4.21.63, 3.4.21.64, 3.4.21.65, 3.4.21.66, 3.4.21.67, 3.4.21.70, 3.4.21.71, 3.4.21.76, 3.4.21.78, 3.4.21.79, 3.4.21.80, 3.4.21.81, 3.4.21.82, 3.4.21.90, 3.4.21.91, 3.4.21.92, 3.4.21.93, 3.4.21.94, 3.4.21.96, 3.4.21.97, 3.4.21.99, 3.4.22.1, 3.4.22.10, 3.4.22.15, 3.4.22.16, 3.4.22.2, 3.4.22.25, 3.4.22.27, 3.4.22.3, 3.4.22.30, 3.4.22.31, 3.4.22.32, 3.4.22.33, 3.4.22.34, 3.4.22.35, 3.4.22.37, 3.4.22.38, 3.4.22.39, 3.4.22.41, 3.4.22.42, 3.4.22.43, 3.4.22.44, 3.4.22.46, 3.4.22.47, 3.4.22.48, 3.4.22.50, 3.4.22.51, 3.4.22.52, 3.4.22.6, 3.4.22.67, 3.4.22.7, 3.4.22.8, 3.4.23.1, 3.4.23.12, 3.4.23.16, 3.4.23.18, 3.4.23.19, 3.4.23.2, 3.4.23.20, 3.4.23.21, 3.4.23.22, 3.4.23.23, 3.4.23.24, 3.4.23.25, 3.4.23.26, 3.4.23.28, 3.4.23.29, 3.4.23.3, 3.4.23.30, 3.4.23.31, 3.4.23.32, 3.4.23.34, 3.4.23.40, 3.4.23.41, 3.4.23.42, 3.4.23.44, 3.4.23.47, 3.4.23.49, 3.4.23.5, 3.4.24.1, 3.4.24.11, 3.4.24.12, 3.4.24.15, 3.4.24.17, 3.4.24.18, 3.4.24.20, 3.4.24.21, 3.4.24.22, 3.4.24.23, 3.4.24.24, 3.4.24.25, 3.4.24.26, 3.4.24.27, 3.4.24.28, 3.4.24.29, 3.4.24.30, 3.4.24.31, 3.4.24.33, 3.4.24.34, 3.4.24.35, 3.4.24.36, 3.4.24.37, 3.4.24.38, 3.4.24.39, 3.4.24.40, 3.4.24.41, 3.4.24.42, 3.4.24.43, 3.4.24.44, 3.4.24.45, 3.4.24.46, 3.4.24.47, 3.4.24.48, 3.4.24.49, 3.4.24.50, 3.4.24.51, 3.4.24.52, 3.4.24.53, 3.4.24.54, 3.4.24.6, 3.4.24.60, 3.4.24.61, 3.4.24.62, 3.4.24.63, 3.4.24.65, 3.4.24.66, 3.4.24.67, 3.4.24.69, 3.4.24.72, 3.4.24.73, 3.4.24.74, 3.4.24.78, 3.4.24.81, 3.4.24.83, 3.4.24.85, 3.4.25.1, 5.3.4.1
   protein polypeptide chain ⇌ a peptide  (intracellular)
   Genes: MetaCyc_GHFL_3986_MONOMER or MetaCyc_GHFL_3766_MONOMER or MetaCyc_GHFL_606_MONOMER or MetaCyc_GHFL_749_MONOMER or MetaCyc_GHFL_2037_MONOMER or MetaCyc_GHFL_2470_MONOMER or MetaCyc_GHFL_3253_MONOMER or MetaCyc_GHFL_1957_MONOMER or MetaCyc_GHFL_82_MONOMER or MetaCyc_GHFL_1955_MONOMER

61. MNXR61739_i, EC 3.4.11.1, 3.4.11.14, 3.4.11.16, 3.4.11.9, 3.4.16.5, 3.4.17.1, 3.4.17.18, 3.4.17.19
   H2O + a peptide ⇌ an L-amino acid + a peptide  (intracellular)
   Genes: MetaCyc_GHFL_4226_MONOMER or MetaCyc_GHFL_2339_MONOMER or MetaCyc_GHFL_275_MONOMER

62. MNXR61750_i, EC 3.4.13.19
   dipeptide ⇌ 2 an L-amino acid  (intracellular)
   Genes: MetaCyc_GHFL_4241_MONOMER

63. N-carbamoyl-L-amino acid amidohydrolase, EC 3.5.1.87
   CO(2) + NH4(+) + an L-amino acid ⇌ N-carbamoyl-L-amino acid + H2O  (intracellular)
   Genes: MetaCyc_GHFL_3894_MONOMER

64. MNXR61958_i, EC 2.3.2.2
   5-L-glutamyl amino acid + a peptide ⇌ a (5-L-glutamyl)-L-peptide + an L-amino acid  (intracellular)
   Genes: MetaCyc_GHFL_215_MONOMER or MetaCyc_GHFL_2700_MONOMER or MetaCyc_GHFL_3903_MONOMER

65. MNXR61747_i, EC 3.4.11.5
   L-proline + a peptide ⇌ a L-prolyl peptide + H2O  (intracellular)
   Genes: MetaCyc_GHFL_4417_MONOMER

66. MNXR61783_i, EC 3.4.21.83, 3.4.24.16, 3.4.24.70
   oligopeptide ⇌ a peptide  (intracellular)
   Genes: MetaCyc_GHFL_2235_MONOMER

67. MNXR61744_i, EC 3.4.11.18
   H2O + a protein with N-terminal methionine ⇌ L-methionine zwitterion + a peptide  (intracellular)
   Genes: MetaCyc_GHFL_2058_MONOMER or MetaCyc_GHFL_2119_MONOMER

68. L-methionine:thioredoxin-disulfide S-oxidoreductase, EC 1.8.4.11, 1.8.4.13
   thioredoxin + L-methionine (S)-S-oxide zwitterion ⇌ thioredoxin disulfide + H2O + L-methionine zwitterion  (intracellular)
   Genes: MetaCyc_GHFL_656_MONOMER

69. O-acetyl-L-homoserine:methanethiol 3-amino-3-carboxypropyltransferase, EC 2.5.1.49, 4.2.99.10
   H(+) + acetate + L-methionine zwitterion ⇌ methanethiol + O-acetyl-L-homoserine zwitterion  (intracellular)
   Genes: MetaCyc_GHFL_4432_MONOMER

70. RXN-14007
   1-methylthio-xylulose 5-phosphate: C6H11O7PS + 2 H(+) ⇌ 1-deoxy-D-xylulose 5-phosphate(2-) + methanethiol  (intracellular)

71. R07464
   4-methyl-5-(2-phosphonatooxyethyl)thiazole(2-) ⇌ C15815 + 1-deoxy-D-xylulose 5-phosphate(2-) + L-tyrosine zwitterion  (intracellular)
   Genes: BMASAVP1_A3226

72. R07465
   2-iminoacetate + C15815 + L-tyrosine zwitterion ⇌ 4-methyl-5-(2-phosphonatooxyethyl)thiazole(2-)  (intracellular)
   Genes: BMASAVP1_A3226

73. MNXR24802_i, EC 2.8.1.10
   2-iminoacetate + 1-deoxy-D-xylulose 5-phosphate(2-) + a thiocarboxy-adenylated-[ThiS-Protein] ⇌ a ThiS sulfur-carrier protein + 2 H2O + (R,Z)- 2-(2-carboxy-4-methylthiazol-5(2H)-ylidene)ethyl phosphate  (intracellular)
   Genes: MetaCyc_GHFL_3225_MONOMER

74. MNXR24017_i, EC 2.7.7.73
   diphosphate(3-) + a carboxy-adenylated-[ThiS sulfur-carrier protein] ⇌ a ThiS sulfur-carrier protein + ATP  (intracellular)

75. MNXR62641_i, EC 2.5.1.3
   2 H(+) + 2-Methyl-4-amino-5-hydroxymethylpyrimidine diphosphate + (R,Z)- 2-(2-carboxy-4-methylthiazol-5(2H)-ylidene)ethyl phosphate ⇌ diphosphate(3-) + CO(2) + thiamine(1+) monophosphate(2-)  (intracellular)
   Genes: MetaCyc_GHFL_4998_MONOMER or MetaCyc_GHFL_3226_MONOMER

76. MNXR61836_i, EC 2.3.1.37
   H(+) + glycine + succinyl-CoA ⇌ CoA + CO(2) + 5-aminolevulinate  (intracellular)
   Genes: MetaCyc_GHFL_4682_MONOMER

77. MNXR37931_i
   a cis-Δ3-decenoyl-[acp] + a malonyl-[acp] ⇌ a 3-oxo-cis-Δ5-dodecenoyl-[acp] + CO(2) + holo-[acyl-carrier protein]  (intracellular)

78. MNXR24130_i, EC 1.1.1.100
   H(+) + a 3-oxo-cis-Δ5-dodecenoyl-[acp] + NADPH ⇌ a 3R-hydroxy cis Δ5-dodecenoyl-[acp] + NADP(+)  (intracellular)
   Genes: MetaCyc_GHFL_2279_MONOMER or MetaCyc_GHFL_2477_MONOMER

79. MNXR24131_i, EC 4.2.1.59
   a trans-Δ3-cis-Δ5-dodecenoyl-[acp] + H2O ⇌ a 3R-hydroxy cis Δ5-dodecenoyl-[acp]  (intracellular)

80. MNXR62701_i
   H(+) + NADPH + selenodiglutathione(2-) ⇌ H(+) + NADP(+) + glutathione + glutathioselenol(1-)  (intracellular)

81. MNXR62703_i
   H(+) + NADPH + glutathioselenol(1-) ⇌ NADP(+) + glutathione + hydrogen selenide  (intracellular)

82. MNXR62674_i, EC 1.8.4.9
   3 H(+) + selenous acid + AMP + glutathione disulfide(2-) ⇌ 2 H(+) + adenosine 5'-phosphoselenate + 2 glutathione  (intracellular)

83. MNXR20655_i, EC 1.8.4.-
   2 glutathione + an oxidized glutaredoxin ⇌ glutathione disulfide(2-) + a reduced glutaredoxin  (intracellular)

84. MNXR24028_i, EC 1.20.4.1
   H2O + arsenite(1-) + an oxidized glutaredoxin ⇌ a reduced glutaredoxin + arsenate(2-)  (intracellular)
   Genes: MetaCyc_GHFL_4673_MONOMER

85. MNXR23659_i, EC 2.3.2.2
   hypoglycin A + glutathione ⇌ hypoglycin B + L-cysteinylglycine  (intracellular)
   Genes: MetaCyc_GHFL_215_MONOMER or MetaCyc_GHFL_2700_MONOMER or MetaCyc_GHFL_3903_MONOMER

86. MNXR23095_i
   glutathione + intracellular S0 ⇌ S-sulfanylglutathionate(1-)  (intracellular)

87. MNXR37333_i
   2 H(+) + 2 S-sulfanylglutathionate(1-) ⇌ bisorganyltrisulfane + hydrogen sulfide  (intracellular)

88. MNXR37478_i
   a DsrC protein with an intramolecular disulfide bond + hydrogen sulfide ⇌ [DsrC] persulfide  (intracellular)

89. MNXR21811_i, EC 1.8.99.1
   3 H2O + [DsrC] persulfide ⇌ HSO(3)(-) + a DsrC protein with an intramolecular disulfide bond  (intracellular)
   Genes: MetaCyc_GHFL_4095_MONOMER or MetaCyc_GHFL_4096_MONOMER or MetaCyc_GHFL_1242_MONOMER

90. MNXR21792_i
   a DsrC protein with an intramolecular disulfide bond ⇌ a DsrC sulfur carrier protein  (intracellular)

91. MNXR21790_i, EC 1.8.99.1
   3 H2O + [DsrC] persulfide ⇌ HSO(3)(-) + a DsrC sulfur carrier protein  (intracellular)
   Genes: MetaCyc_GHFL_4095_MONOMER or MetaCyc_GHFL_4096_MONOMER or MetaCyc_GHFL_1242_MONOMER

92. MNXR21810_i
   a DsrEFH complex + [DsrC] persulfide ⇌ [DsrEFH complex] persulfide + a DsrC sulfur carrier protein  (intracellular)

93. MNXR37480_i
   a DsrEFH complex + a perthiol ⇌ [DsrEFH complex] persulfide + holo-[acyl-carrier protein]  (intracellular)

94. MNXR37790_i
   a 3-oxo-petroslinoyl-[acp] + CO(2) + holo-[acyl-carrier protein] ⇌ a Δ4-hexadecenoyl-[acp] + a malonyl-[acp]  (intracellular)

95. MNXR62388_i, EC 2.3.1.180
   a 3-oxo-glutaryl-[acp] methyl ester + CoA + CO(2) ⇌ a malonyl-[acp] + malonyl-CoA methyl ester  (intracellular)

96. MNXR36837_i, EC 2.3.1.41
   CO(2) + a 3-oxoacyl-[acp] + holo-[acyl-carrier protein] ⇌ a 2,3,4-saturated fatty acyl-[acp] + a malonyl-[acp]  (intracellular)
   Genes: MetaCyc_GHFL_3454_MONOMER or MetaCyc_GHFL_1575_MONOMER or MetaCyc_GHFL_1931_MONOMER or MetaCyc_GHFL_2475_MONOMER or MetaCyc_GHFL_2479_MONOMER or MetaCyc_GHFL_3352_MONOMER or MetaCyc_GHFL_3452_MONOMER or MetaCyc_GHFL_4041_MONOMER

97. MNXR20330_i, EC 1.3.1.9
   H(+) + NADH(2-) + a trans-2-enoyl-[acyl-carrier protein] ⇌ a 2,3,4-saturated fatty acyl-[acp] + NAD(+)  (intracellular)

98. MNXR20331_i, EC 1.3.1.10
   H(+) + a trans-2-enoyl-[acyl-carrier protein] + NADPH ⇌ NADP(+) + a 2,3,4-saturated fatty acyl-[acp]  (intracellular)
   Genes: MetaCyc_GHFL_1575_MONOMER or MetaCyc_GHFL_1931_MONOMER or MetaCyc_GHFL_3352_MONOMER or MetaCyc_GHFL_4041_MONOMER

99. MNXR63931_i, EC 2.3.1.51
   a 1,2-diacylglycerol-3-phosphate + holo-[acyl-carrier protein] ⇌ 1-acyl-sn-glycerol 3-phosphate + a 2,3,4-saturated fatty acyl-[acp]  (intracellular)

100. acyl-ACP:1-acyl-sn-glycerol-3-phosphate 2-O-acyltransferase, EC 2.3.1.51
   a 1,2-diacylglycerol-3-phosphate + holo-[acyl-carrier protein] ⇌ 1-acyl-sn-glycerol 3-phosphate + acyl-[acyl-carrier protein]  (intracellular)
   Genes: MetaCyc_GHFL_2729_MONOMER

101. acyl-ACP:sn-glycerol-3-phosphate 1-O-acyltransferase, EC 2.3.1.15
   sn-glycerol 3-phosphate(2-) + acyl-[acyl-carrier protein] ⇌ 1-acyl-sn-glycerol 3-phosphate + holo-[acyl-carrier protein]  (intracellular)
   Genes: MetaCyc_GHFL_673_MONOMER or MetaCyc_GHFL_2480_MONOMER

102. MNXR63775_i, EC 3.1.2.14
   H2O + a stearoyl-[acp] ⇌ H(+) + stearate + holo-[acyl-carrier protein]  (intracellular)

103. MNXR62128_i, EC 2.3.1.184
   H(+) + 5'-S-methyl-5'-thioadenosine + N-(3-oxododecanoyl)homoserine lactone + holo-[acyl-carrier protein] ⇌ S-adenosyl-L-methionine + a 3-oxo-dodecanoyl-[acp]  (intracellular)
   Genes: MetaCyc_GHFL_3863_MONOMER

104. MNXR23874_i, EC 1.1.1.100
   H(+) + NADPH + a 3-oxo-dodecanoyl-[acp] ⇌ a (R)-3-hydroxydodecanoyl-[acp] + NADP(+)  (intracellular)

105. MNXR23875_i, EC 4.2.1.59
   H2O + a trans dodec-2-enoyl-[acp] ⇌ a (R)-3-hydroxydodecanoyl-[acp]  (intracellular)
   Genes: MetaCyc_GHFL_1575_MONOMER or MetaCyc_GHFL_1931_MONOMER or MetaCyc_GHFL_3352_MONOMER or MetaCyc_GHFL_4041_MONOMER

106. NADPH:quinone oxidoreductase, EC 1.6.5.10, 1.6.5.2
   H(+) + a quinone + NADPH ⇌ a quinol + NADP(+)  (intracellular)
   Genes: MetaCyc_GHFL_4466_MONOMER

107. NADPH2:quinone oxidoreductase, EC 1.6.5.5
   a quinone + NADPH ⇌ NADP(+) + semiquinone  (intracellular)
   Genes: MetaCyc_GHFL_4466_MONOMER or MetaCyc_GHFL_1081_MONOMER or MetaCyc_GHFL_4596_MONOMER

108. RXN-14050
   1-pyrroline-3-hydroxy-5-carboxylate + NADP(+) + 2 H2O ⇌ NADPH + H(+) + 4-hydroxy-L-glutamate: C5H8NO5  (intracellular)
   Genes: MetaCyc_GHFL_3344_MONOMER

109. MNXR61626_i, EC 1.1.1.157
   H(+) + NADPH + acetoacetyl-CoA ⇌ (S)-3-hydroxybutanoyl-CoA(4-) + NADP(+)  (intracellular)
   Genes: MetaCyc_GHFL_4221_MONOMER

110. MNXR62429_i, EC 1.1.1.35
   H(+) + NADH(2-) + acetoacetyl-CoA ⇌ (S)-3-hydroxybutanoyl-CoA(4-) + NAD(+)  (intracellular)
   Genes: MetaCyc_GHFL_211_MONOMER or MetaCyc_GHFL_1252_MONOMER or MetaCyc_GHFL_2746_MONOMER

111. MNXR23953_i, EC 1.3.1.9
   H(+) + NADH(2-) + a trans tetradec-2-enoyl-[acp] ⇌ a myristoyl-[acp] + NAD(+)  (intracellular)

112. MNXR63797_i, EC 2.3.1.41
   H(+) + a myristoyl-[acp] + malonyl-CoA ⇌ CoA + CO(2) + a 3-oxo-palmitoyl-[acp]  (intracellular)
   Genes: MetaCyc_GHFL_1575_MONOMER or MetaCyc_GHFL_1931_MONOMER or MetaCyc_GHFL_2475_MONOMER or MetaCyc_GHFL_2479_MONOMER or MetaCyc_GHFL_3352_MONOMER or MetaCyc_GHFL_3452_MONOMER or MetaCyc_GHFL_4041_MONOMER

113. MNXR23882_i, EC 1.1.1.100
   H(+) + NADPH + a 3-oxo-palmitoyl-[acp] ⇌ an (R)-3-hydroxypalmitoyl-[acp] + NADP(+)  (intracellular)

114. MNXR20008_i, EC 4.2.1.59
   H2O + a trans hexadecenoyl-[acp] ⇌ an (R)-3-hydroxypalmitoyl-[acp]  (intracellular)

115. MNXR20698_i, EC 1.7.3.-
   nitrite + NADP(+) + 1,3-dinitroglycerol ⇌ nitroglycerin + NADPH  (intracellular)
   Genes: MetaCyc_GHFL_4055_MONOMER

116. MNXR20700_i, EC 1.7.3.-
   nitrite + NADP(+) + 1,2-dinitroglycerol ⇌ nitroglycerin + NADPH  (intracellular)
   Genes: MetaCyc_GHFL_4055_MONOMER

117. MNXR20699_i, EC 1.7.3.-
   nitrite + NADP(+) + 1-mononitroglycerol ⇌ NADPH + 1,3-dinitroglycerol  (intracellular)
   Genes: MetaCyc_GHFL_4055_MONOMER

118. MNXR20701_i, EC 1.7.3.-
   H(+) + NADPH + 2 1,2-dinitroglycerol ⇌ 2 nitrite + 2-mononitroglycerol + NADP(+) + 1-mononitroglycerol  (intracellular)
   Genes: MetaCyc_GHFL_4055_MONOMER

119. MNXR24381_i, EC 1.3.1.-
   a (1'-hydroxy-3',5'-dioxo-2'-(3''-oxobutanoyl)cyclohexyl)-3,5-dioxohexanethioate-[PKS-acp] + NADPH ⇌ a (1',5'-dihydroxy-3'-oxo-2'-(3''-oxobutanoyl)cyclohexyl)-3,5-dioxohexanethioate-[PKS-acp] + NADP(+)  (intracellular)
   Genes: MetaCyc_GHFL_3887_MONOMER or MetaCyc_GHFL_3889_MONOMER

120. nitric oxide, NADPH2:oxygen oxidoreductase, EC 1.14.12.17
   H(+) + 2 nitrate + NADP(+) ⇌ 2 nitric oxide + 2 dioxygen + NADPH  (intracellular)
   Genes: MetaCyc_GHFL_335_MONOMER

121. MNXR62051_i, EC 1.7.2.1
   H2O + nitric oxide + ferricytochrome c ⇌ 2 H(+) + nitrite + a reduced c-type cytochrome  (intracellular)
   Genes: MetaCyc_GHFL_4125_MONOMER or MetaCyc_GHFL_1242_MONOMER

122. MNXR63084_i
   a reduced c-type cytochrome + an oxidized cytochrome c554 ⇌ a reduced cytochrome c554 + ferricytochrome c  (intracellular)

123. MNXR61449_i, EC 1.10.2.2
   2 a reduced c-type cytochrome + L-glutamine residue ⇌ an ubiquinol + 2 ferricytochrome c  (intracellular)
   Genes: MetaCyc_GHFL_3255_MONOMER or MetaCyc_GHFL_3256_MONOMER or MetaCyc_GHFL_3257_MONOMER

124. MNXR61470_i, EC 1.5.5.1
   a reduced electron-transfer flavoprotein + L-glutamine residue ⇌ an ubiquinol + an oxidized electron-transfer flavoprotein  (intracellular)
   Genes: MetaCyc_GHFL_1559_MONOMER

125. MNXR62271_i, EC 1.1.5.5
   ethanol + L-glutamine residue ⇌ an ubiquinol + acetaldehyde  (intracellular)
   Genes: MetaCyc_GHFL_3639_MONOMER or MetaCyc_GHFL_1436_MONOMER

126. MNXR63940_i, EC 1.7.99.4
   nitrite + H2O + L-glutamine residue ⇌ an ubiquinol + nitrate  (intracellular)
   Genes: MetaCyc_GHFL_3612_MONOMER or MetaCyc_GHFL_2241_MONOMER or MetaCyc_GHFL_2242_MONOMER or MetaCyc_GHFL_2243_MONOMER or MetaCyc_GHFL_2244_MONOMER

127. MNXR63912_i, EC 1.6.5.3, 1.6.5.9
   H(+) + NADH(2-) + L-glutamine residue ⇌ an ubiquinol + NAD(+)  (intracellular)
   Genes: MetaCyc_GHFL_2984_MONOMER

128. MNXR63900_i, EC 1.1.5.3
   L-glutamine residue + sn-glycerol 3-phosphate(2-) ⇌ an ubiquinol + glycerone phosphate  (intracellular)

129. MNXR21696_i, EC 2.1.1.64
   H(+) + an ubiquinol + S-adenosyl-L-homocysteine ⇌ S-adenosyl-L-methionine + a demethylated ubiquinol  (intracellular)
   Genes: MetaCyc_GHFL_2582_MONOMER

130. S-Adenosyl-L-methionine:unsaturated-phospholipid methyltransferase (cyclizing), EC 2.1.1.79
   H(+) + S-adenosyl-L-homocysteine + a phospholipid cyclopropane fatty acid ⇌ a phospholipid olefinic fatty acid + S-adenosyl-L-methionine  (intracellular)
   Genes: MetaCyc_GHFL_659_MONOMER

131. MNXR9218_i, EC 2.1.1.195
   2 H(+) + S-adenosyl-L-homocysteine + cobalt-precorrin-6A ⇌ S-adenosyl-L-methionine + cobalt-precorrin-5B  (intracellular)
   Genes: MetaCyc_GHFL_1601_MONOMER

132. MNXR9226_i, EC 3.7.1.12
   H2O + cobalt-precorrin-5A ⇌ H(+) + cobalt-precorrin-5B + acetaldehyde  (intracellular)

133. pyruvate carboxy-lyase (acetaldehyde-forming), EC 4.1.1.1, 4.1.1.7, 4.1.1.72, 4.1.1.74, 4.1.1.82
   H(+) + pyruvate ⇌ CO(2) + acetaldehyde  (intracellular)
   Genes: MetaCyc_GHFL_4858_MONOMER or MetaCyc_GHFL_5030_MONOMER or MetaCyc_GHFL_1105_MONOMER

134. MNXR1047_i, EC 1.11.1.6
   2 H2O + acetaldehyde ⇌ hydrogen peroxide + ethanol  (intracellular)
   Genes: MetaCyc_GHFL_309_MONOMER or MetaCyc_GHFL_3722_MONOMER

135. MNXR23435_i, EC 3.1.3.1
   ethanol + phosphate ⇌ ethyl phosphate(2-) + H2O  (intracellular)
   Genes: MetaCyc_GHFL_3072_MONOMER or MetaCyc_GHFL_3073_MONOMER

136. MNXR19333_i, EC 1.13.12.16
   nitroethane + dioxygen ⇌ nitrite + acetaldehyde + MNXM9214_i  (intracellular)
   Genes: MetaCyc_GHFL_1793_MONOMER or MetaCyc_GHFL_2391_MONOMER

137. MNXR24220_i, EC 1.7.2.2
   7 H(+) + nitrite + 6 a reduced cytochrome c552 ⇌ 6 an oxidized cytochrome c552 + NH4(+) + 2 H2O  (intracellular)
   Genes: MetaCyc_GHFL_4125_MONOMER or MetaCyc_GHFL_1242_MONOMER

138. MNXR37222_i, EC 2.5.1.61
   4 H(+) + H2O + 4 porphobilinogen(1-) ⇌ 4 H(+) + 4 NH4(+) + hydroxymethylbilane  (intracellular)
   Genes: MetaCyc_GHFL_2284_MONOMER

139. MNXR32575_i, EC 4.2.1.75
   H2O + uroporphyrinogen III(8-) ⇌ hydroxymethylbilane  (intracellular)
   Genes: MetaCyc_GHFL_2283_MONOMER